Nicotinate and nicotinamide metabolism in Carboxydothermus hydrogenoformans Z-2901
Subsystem of KBase model GCF_000012865.1, a genome-scale metabolic model of Carboxydothermus hydrogenoformans Z-2901. It holds 9 reactions and 8 genes.
The model file names no subsystems; reactions are grouped by the subsystem or pathway that their identifiers have in BiGG, VMH, KEGG or MetaCyc, so a group may be only a fragment of its pathway.

1. Nicotinamide ribonucleotide phosphohydrolase (rxn01670_c0), EC 3.1.3.5
   H2O + Nicotinamide ribonucleotide -> Phosphate + N-Ribosylnicotinamide  (cytosol)
   Genes: CHY_RS11560
   KEGG R02323

2. ATP:NAD+ 2'-phosphotransferase (rxn00077_c0), EC 2.7.1.23
   ATP + NAD <-> NADP + ADP + H+  (cytosol)
   Genes: CHY_RS09230
   KEGG R00104

3. L-aspartate:oxygen oxidoreductase (rxn00338_c0), EC 1.4.3.16
   O2 + L-Aspartate -> H2O2 + H+ + Iminoaspartate  (cytosol)
   Genes: CHY_RS11010
   KEGG R00481

4. glycerone phosphate:iminosuccinate alkyltransferase (cyclizing) (rxn02988_c0), EC 2.5.1.72
   Glycerone-phosphate + Iminoaspartate -> 2 H2O + Phosphate + Quinolinate  (cytosol)
   Genes: CHY_RS11015
   KEGG R04292

5. Nicotinate-nucleotide:pyrophosphate phosphoribosyltransferase (carboxylating) (rxn02402_c0), EC 2.4.2.19
   H+ + PRPP + Quinolinate -> CO2 + PPi + Nicotinate ribonucleotide  (cytosol)
   Genes: CHY_RS11005 and CHY_RS05935
   KEGG R03348

6. Nicotinate D-ribonucleotide phosphohydrolase (rxn02400_c0), EC 3.1.3.5
   H2O + Nicotinate ribonucleotide -> Phosphate + Nicotinate D-ribonucleoside  (cytosol)
   Genes: CHY_RS11560
   KEGG R03346

7. ATP:nicotinamide-nucleotide adenylyltransferase (rxn02155_c0), EC 2.7.7.1, 2.7.7.18
   ATP + Nicotinate ribonucleotide <-> PPi + Deamido-NAD  (cytosol)
   Genes: CHY_RS01735
   KEGG R03005

8. deamido-NAD+:ammonia ligase (AMP-forming) (rxn00138_c0), EC 6.3.1.5, 6.3.5.1
   ATP + NH3 + Deamido-NAD -> NAD + PPi + AMP + 2 H+  (cytosol)
   Genes: CHY_RS07125
   KEGG R00189

9. Nicotinate D-ribonucleotide:diphosphate phosphoribosyltransferase (rxn01265_c0), EC 2.4.2.11
   PRPP + Niacin -> PPi + Nicotinate ribonucleotide  (cytosol)
   KEGG R01724